SRR9275259.asm1 (Gibbons-Lab/2021_microbiome_course_data): Fatty Acid Degradation
Organism: an organism or community that the file does not name
3 reactions and 7 genes.
The model file names no subsystems; reactions are grouped by the subsystem or pathway that their identifiers have in BiGG, VMH, KEGG or MetaCyc, so a group may be only a fragment of its pathway.

- H+ + Trans-Hex-2-enoyl-CoA + NADH <=> Hexanoyl-CoA (n-C6:0CoA) + NAD+ in the cytosol. Acyl-CoA dehydrogenase (hexanoyl-CoA) (EC 1.3.1.44), no gene assigned. MetaNetX MNXR95308.
- ATP + CoA + Tetradecanoate (n-C14:0) => AMP + Diphosphate + Tetradecanoyl-CoA (n-C14:0CoA) in the cytosol. Fatty acid  CoA ligase  tetradecanoate, encoded by k141_1643_67 or k141_1643_72 or k141_277_24 or k141_598_106 or k141_598_184 or k141_860_40. MetaNetX MNXR99145.
- (R)-3-Hydroxybutyryl-CoA + H2O => (R)-3-Hydroxybutanoate + CoA + H+ in the cytosol. R hydroxy acyl CoA thioesterase  C40, encoded by k141_1527_83.